. (ModelSEED/MicrobiomeNotebooks): methanofuran biosynthesis
Organism: [Clostridium] hylemonae DSM 15053
6 reactions.
The model file names no subsystems; reactions are grouped by the subsystem or pathway that their identifiers have in BiGG, VMH, KEGG or MetaCyc, so a group may be only a fragment of its pathway.

1. rxn43971_c0, EC 4.2.3.153
   2 Glyceraldehyde3-phosphate → (4-formyl-2-furyl)methyl phosphate + 2 H2O + Phosphate  (cytosol)

2. rxn47122_c0, EC 2.6.1.108
   L-Alanine + (4-formyl-2-furyl)methyl phosphate → 2-methylamine-furan phosphate + Pyruvate  (cytosol)

3. rxn48557_c0, EC 2.7.4.31
   ATP + H+ + 2-methylamine-furan phosphate → 5-(aminomethyl)-3-furanmethanol diphosphate + ADP  (cytosol)

4. rxn41725_c0, EC 2.5.1.131
   (2S)-2-azaniumyl-5-{[2-(4-hydroxyphenyl)ethyl]amino}-5-oxopentanoate + 5-(aminomethyl)-3-furanmethanol diphosphate → PPi + H+ + (2S)-2-azaniumyl-5-{[2-(4-{[5-(azaniumylmethyl)furan-3-yl]methoxy}phenyl)ethyl]amino}-5-oxopentanoate  (cytosol)

5. rxn42902_c0
   (2S)-2-azaniumyl-5-{[2-(4-{[5-(azaniumylmethyl)furan-3-yl]methoxy}phenyl)ethyl]amino}-5-oxopentanoate + 2 L-Glutamate → 2 H2O + methanofuran b  (cytosol)

6. rxn47516_c0, EC 6.3.4.24
   ATP + L-Glutamate + Tyramine → (2S)-2-azaniumyl-5-{[2-(4-hydroxyphenyl)ethyl]amino}-5-oxopentanoate + ADP + Phosphate + H+  (cytosol)